Ectocarpus_Saccharina_orthofinder (natJimenez/eukaryo_methods): monoacylglycerol metabolism (yeast)
Organism: an organism or community that the file does not name
4 reactions and 17 genes.

reaction | equation | compartment | EC | gene rule | PMID
acylglycerol lipase | 2-oleoylglycerol + H2O -> glycerol + oleate + H+ | cytosol | - | (CBJ29232.1 and CBJ27481.1) or (CBJ48526.1) or (CBJ27550.1) or (CBN77916.1) or (CBJ28592.1) or (CBJ27099.1) or (CBJ26711.1) or (CBN79984.1) or (CBJ32713.1) | -
acylglycerol lipase | 1-oleoyl-sn-glycerol + H2O -> glycerol + oleate + H+ | cytosol | - | (CBJ48526.1) or (CBJ29232.1 and CBJ27481.1) or (CBJ27550.1) or (CBJ28592.1) or (CBN77916.1) or (CBJ27099.1) or (CBJ26711.1) or (CBN79984.1) or (CBJ32713.1) | -
2-monoacylglycerol acyltransferase | 2-oleoylglycerol + oleoyl-CoA -> 1,2-dioleoylglycerol + CoA | cytosol | - | (CBN77027.1) or (CBN79671.1) or (CBN75531.1) or (CBJ48486.1) or (CBN75192.1) | -
diacylglycerol kinase | 2-oleoylglycerol + CTP -> H+ + CDP + 1-oleyl-2-lyso-phosphatidate | cytosol | - | (CBJ28014.1) or (CBN75152.1) | -